Vitamin B2 metabolism in Acinetobacter baumannii NIPH 1362
Subsystem of AGORA2 Acinetobacter baumannii NIPH 1362, a genome-scale metabolic model of Acinetobacter baumannii NIPH 1362, version 2.01. It holds 13 reactions and 12 genes.

reaction | equation | compartment | EC | gene rule | PMID
3,4-Dihydroxy-2-butanone-4-phosphate synthase | D-ribulose 5-phosphate(2-) => 3,4-dihydroxy-2-butanone 4-phosphate + Formate + H+ | cytosol | 4.1.99.12 | 1217642.3."2155_6.peg or 1217642.3.3620_6".peg | -
riboflavin synthase | 4-(1-D-Ribitylamino)-5-aminouracil + 3,4-dihydroxy-2-butanone 4-phosphate => 6,7-Dimethyl-8-(1-D-ribityl)lumazine + 2 H2O + phosphate | cytosol | 2.5.1.9 | 1217642.3.3621_8.peg | -
riboflavin synthase | 2 6,7-Dimethyl-8-(1-D-ribityl)lumazine => 4-(1-D-Ribitylamino)-5-aminouracil + Riboflavin | cytosol | 2.5.1.9 | 1217642.3.2695_10.peg | -
Riboflavin Kinase | ATP + Riboflavin => ADP + FMN + H+ | cytosol | 2.7.1.26 | 1217642.3.2883_17_19.peg | -
FMN Adenylyltransferase | ATP + FMN + H+ => FAD + Diphosphate | cytosol | 2.7.7.2 | 1217642.3.2883_17_19.peg | -
FMN reductase | FMN + H+ + NADH => Reduced FMN + NAD+ | cytosol | 1.5.1.29 | F982_RS21770 | -
diaminohydroxyphosphoribosylaminopryrimidine deaminase (25drapp) | 2,5-Diamino-6-(ribosylamino)-4-(3H)-pyrimidinone 5-phosphate + H2O + H+ => 5-Amino-6-(5-phosphoribosylamino)uracil + Ammonium | cytosol | 3.5.4.26 | 1217642.3.2697_2_5.peg | -
5-amino-6-(5-phosphoribosylamino)uracil reductase | 5-Amino-6-(5-phosphoribosylamino)uracil + H+ + NADPH => 5-Amino-6-(5-phosphoribitylamino)uracil + NADP+ | cytosol | 1.1.1.193 | 1217642.3.2697_2_5.peg | -
pyrimidine phosphatase | 5-Amino-6-(5-phosphoribitylamino)uracil + H2O => 4-(1-D-Ribitylamino)-5-aminouracil + phosphate | cytosol | 3.1.3.- | - | -
GTP cyclohydrolase II | GTP + 3 H2O => 2,5-Diamino-6-hydroxy-4-(5-phosphoribosylamino)-pyrimidine + Formate + 2 H+ + Diphosphate | cytosol | 3.5.4.25 | 1217642.3."3286.peg or 1217642.3.3620_6".peg | -
diaminohydroxyphosphoribosylaminopyrimidine deaminase | 2,5-Diamino-6-hydroxy-4-(5-phosphoribosylamino)-pyrimidine + H2O + H+ => 5-Amino-6-(5-phosphoribosylamino)uracil + Ammonium | cytosol | 3.5.4.26 | F982_RS17835 and F982_RS17835 | -
GTP diphosphokinase | ATP + GTP => AMP + Guanosine 3-diphosphate 5-triphosphate + H+ | cytosol | 2.7.6.5 | F982_RS16110 or F982_RS21115 | -
5-Nucleotidase (dTMP) | H2O + NMN => phosphate + N-Ribosylnicotinamide | cytosol | 3.1.3.35, 3.1.3.5, 3.1.3.89 | F982_RS10205 | -